One subsystem of Path2Models BMID000000142361, a genome-scale metabolic model of Helicobacter pylori 2017: 27 reactions and 21 genes.
The model assigns no subsystems; reactions are grouped by the KEGG pathway of their KEGG reaction, so a group may be only a fragment of its pathway. Arrows are two-way because the pipeline did not curate directions.

- D-fructofuranose 1,6-bisphosphate(4-) <=> D-glyceraldehyde 3-phosphate + glycerone phosphate in the intracellular. D-fructose-1,6-bisphosphate D-glyceraldehyde-3-phosphate-lyase (glycerone-phosphate-forming) (EC 4.1.2.13), encoded by hp2017_0180.
- H(+) + NADH(2-) + 3-phosphonato-D-glyceroyl phosphate(4-) <=> D-glyceraldehyde 3-phosphate + NAD(+) + phosphate in the intracellular. D-glyceraldehyde-3-phosphate:NAD+ oxidoreductase (phosphorylating) (EC 1.2.1.12, 1.2.1.13, 1.2.1.59), encoded by hp2017_0904 or hp2017_1306.
- glycerone phosphate <=> D-glyceraldehyde 3-phosphate in the intracellular. D-glyceraldehyde-3-phosphate aldose-ketose-isomerase (EC 5.3.1.1), encoded by hp2017_0198.
- H(+) + 3-phosphonato-D-glyceroyl phosphate(4-) + NADPH <=> NADP(+) + D-glyceraldehyde 3-phosphate + phosphate in the intracellular. D-glyceraldehyde-3-phosphate:NADP+ oxidoreductase (phosphorylating) (EC 1.2.1.13, 1.2.1.59), encoded by hp2017_0904 or hp2017_1306.
- H(+) + NADH(2-) + Enzyme N6-(lipoyl)lysine <=> dihydrolipoylprotein + NAD(+) in the intracellular. enzyme N6-(dihydrolipoyl)lysine:NAD+ oxidoreductase (EC 1.8.1.4), encoded by hp2017_0576 or hp2017_0577 or hp2017_0578 or hp2017_0579 or hp2017_1060 or hp2017_1061 or hp2017_1062 or hp2017_1063.
- dihydrolipoylprotein + acetyl-CoA(4-) <=> CoA + [Dihydrolipoyllysine-residue acetyltransferase] S-acetyldihydrolipoyllysine in the intracellular. acetyl-CoA:enzyme N6-(dihydrolipoyl)lysine S-acetyltransferase (EC 2.3.1.12), encoded by hp2017_1060 or hp2017_1061 or hp2017_1062 or hp2017_1063.
- H(+) + [Dihydrolipoyllysine-residue acetyltransferase] S-acetyldihydrolipoyllysine + Thiamine diphosphate <=> 2-Hydroxyethyl-ThPP + Enzyme N6-(lipoyl)lysine in the intracellular. R03270 (EC 1.2.4.1), encoded by hp2017_1060 or hp2017_1061 or hp2017_1062 or hp2017_1063.
- H(+) + H(+) + pyruvate + Thiamine diphosphate <=> CO(2) + 2-Hydroxyethyl-ThPP in the intracellular. pyruvate:thiamin diphosphate acetaldehydetransferase (decarboxylating) (EC 1.2.4.1, 2.2.1.6, 4.1.1.1), encoded by hp2017_1060 or hp2017_1061 or hp2017_1062 or hp2017_1063.
- H(+) + CO(2) + reduced ferredoxin + acetyl-CoA(4-) <=> CoA + oxidized ferredoxin + pyruvate in the intracellular. pyruvate:ferredoxin 2-oxidoreductase (CoA-acetylating) (EC 1.2.7.-, 1.2.7.1), encoded by hp2017_1060 or hp2017_1061 or hp2017_1062 or hp2017_1063.
- pyruvate + ATP <=> H(+) + ADP + phosphoenolpyruvate in the intracellular. ATP:pyruvate 2-O-phosphotransferase (EC 2.7.1.40), encoded by hp2017_0202 or hp2017_0126.
- H2O + phosphoenolpyruvate <=> 2-phospho-D-glycerate in the intracellular. 2-phospho-D-glycerate hydro-lyase (phosphoenolpyruvate-forming) (EC 4.2.1.11), encoded by hp2017_0159.
- 3-phospho-D-glycerate <=> 2-phospho-D-glycerate in the intracellular. 2-Phospho-D-glycerate 2,3-phosphomutase (EC 5.4.2.1, 5.4.2.4), encoded by hp2017_0954.
- H2O + D-fructofuranose 1,6-bisphosphate(4-) <=> beta-D-fructofuranose 6-phosphate(2-) + phosphate in the intracellular. D-Fructose-1,6-bisphosphate 1-phosphohydrolase (EC 3.1.3.11), encoded by hp2017_1483.
- beta-D-fructofuranose 6-phosphate(2-) <=> alpha-D-glucose 6-phosphate(2-) in the intracellular. alpha-D-Glucose 6-phosphate ketol-isomerase (EC 5.3.1.9), encoded by hp2017_1120.
- alpha-D-glucose 6-phosphate(2-) <=> alpha-D-glucose 1-phosphate(2-) in the intracellular. alpha-D-Glucose 1-phosphate 1,6-phosphomutase (EC 5.4.2.10, 5.4.2.2, 5.4.2.5, 5.4.2.6, 5.4.2.8), encoded by hp2017_1233.
- alpha-D-glucose 6-phosphate(2-) <=> beta-D-glucose 6-phosphate(2-) in the intracellular. alpha-D-Glucose 6-phosphate ketol-isomerase (EC 5.1.3.15, 5.3.1.9), encoded by hp2017_1120.
- beta-D-fructofuranose 6-phosphate(2-) <=> beta-D-glucose 6-phosphate(2-) in the intracellular. D-glucose-6-phosphate aldose-ketose-isomerase (EC 5.3.1.9), encoded by hp2017_1120.
- H(+) + beta-D-glucose 6-phosphate(2-) + ADP <=> beta-D-glucose + ATP in the intracellular. ATP:beta-D-glucose 6-phosphotransferase (EC 2.7.1.1, 2.7.1.2), encoded by hp2017_1054.
- beta-D-glucose + an oligophosphate <=> an oligophosphate + beta-D-glucose 6-phosphate(2-) in the intracellular. Polyphosphate:D-glucose 6-phosphotransferase (EC 2.7.1.63), encoded by hp2017_1054.
- an oligophosphate + alpha-D-glucose <=> an oligophosphate + alpha-D-glucose 6-phosphate(2-) in the intracellular. Polyphosphate:D-glucose 6-phosphotransferase (EC 2.7.1.63), encoded by hp2017_1054.
- H(+) + alpha-D-glucose 6-phosphate(2-) + ADP <=> ATP + alpha-D-glucose in the intracellular. ATP:alpha-D-glucose 6-phosphotransferase (EC 2.7.1.1, 2.7.1.2), encoded by hp2017_1054.
- H2O + alpha-D-glucose 6-phosphate(2-) <=> phosphate + alpha-D-glucose in the intracellular. alpha-D-Glucose 6-phosphate phosphohydrolase (EC 3.1.3.9), encoded by hp2017_1054.
- H(+) + AMP + alpha-D-glucose 6-phosphate(2-) <=> ADP + alpha-D-glucose in the intracellular. ADP:D-glucose 6-phosphotransferase (EC 2.7.1.147), encoded by hp2017_1054.
- H(+) + AMP + beta-D-glucose 6-phosphate(2-) <=> beta-D-glucose + ADP in the intracellular. ADP:D-glucose 6-phosphotransferase (EC 2.7.1.147), encoded by hp2017_1054.
- H(+) + D-fructofuranose 1,6-bisphosphate(4-) + ADP <=> ATP + beta-D-fructofuranose 6-phosphate(2-) in the intracellular. ATP:D-fructose-6-phosphate 1-phosphotransferase (EC 2.7.1.11), encoded by hp2017_1483.
- H(+) + AMP + D-fructofuranose 1,6-bisphosphate(4-) <=> ADP + beta-D-fructofuranose 6-phosphate(2-) in the intracellular. ADP:D-fructose-6-phosphate 1-phosphotransferase (EC 2.7.1.146), encoded by hp2017_1483.
- 3-phosphonato-D-glyceroyl phosphate(4-) + ADP <=> 3-phospho-D-glycerate + ATP in the intracellular. ATP:3-phospho-D-glycerate 1-phosphotransferase (EC 2.7.2.3), encoded by hp2017_1305.

Genes: hp2017_0180, hp2017_0159, hp2017_0954, hp2017_0904, hp2017_1306, hp2017_0198, hp2017_1483, hp2017_1120, hp2017_1233, hp2017_1054, hp2017_1305, hp2017_1060, hp2017_1061, hp2017_1062, hp2017_1063, hp2017_0202, hp2017_0126, hp2017_0576, hp2017_0577, hp2017_0578, hp2017_0579

Subsystem: Glycolysis / Gluconeogenesis